Metabolic pathways - Rhodoferax sediminis CHu59-6-5 (part 6 of 9)
KEGG pathway rhf01100
Organism: Rhodoferax sediminis CHu59-6-5 (Prokaryotes > Bacteria > Betaproteobacteria > Rhodoferax)
Projected from a reference pathway through KEGG orthologs, so not all of it need apply to this organism.

Further reactions:
- Cobyrinate <=> Cob(II)yrinate a,c diamide. Cobyrinate + 2 L-Glutamine + 2 ATP + 2 H2O <=> Cob(II)yrinate a,c diamide + 2 L-Glutamate + 2 ADP + 2 Orthophosphate (R05815, EC 6.3.5.11). Catalysed by cobyrinic acid a,c-diamide synthase: EUB48_03105, EUB48_08700.
- Geranylgeranyl diphosphate <=> Prephytoene diphosphate. 2 Geranylgeranyl diphosphate <=> Diphosphate + Prephytoene diphosphate (R02065, EC 2.5.1.32). Catalysed by 15-cis-phytoene synthase: hpnD (EUB48_08310).
- Prephytoene diphosphate <=> 15-cis-Phytoene. Prephytoene diphosphate <=> Diphosphate + 15-cis-Phytoene (R04218, EC 2.5.1.32). Catalysed by 15-cis-phytoene synthase: hpnD.
- trans-Anhydromevalonate 5-phosphate <=> Isopentenyl phosphate. trans-Anhydromevalonate 5-phosphate <=> Isopentenyl phosphate + CO2 (R12895, EC 4.1.1.126). Catalysed by flavin prenyltransferase: EUB48_13240.
- 5-Methylphenazine-1-carboxylate <=> Pyocyanine. 5-Methylphenazine-1-carboxylate + NADH + Oxygen <=> Pyocyanine + NAD+ + CO2 + H2O (R11346, EC 1.14.13.218). Catalysed by 5-methylphenazine-1-carboxylate 1-monooxygenase: EUB48_12265.
- 5-Oxopentanoate <=> Glutarate. 5-Oxopentanoate + NAD+ + H2O <=> Glutarate + NADH + H+ (R02401, EC 1.2.1.20). Catalysed by succinate-semialdehyde dehydrogenase / glutarate-semialdehyde dehydrogenase: EUB48_07510, EUB48_15155, EUB48_15950, EUB48_16355.
- Glutarate <=> Glutaryl-CoA. Glutarate + Succinyl-CoA <=> Glutaryl-CoA + Succinate (R13035, EC 2.8.3.-). Catalysed by glutaryl-CoA transferase: EUB48_20140.
- Glutaryl-CoA <=> Crotonoyl-CoA. Glutaryl-CoA + Electron-transferring flavoprotein <=> Crotonoyl-CoA + Reduced electron-transferring flavoprotein + CO2 (R02488, EC 1.3.8.6). Catalysed by glutaryl-CoA dehydrogenase: EUB48_14800.
- 2-Succinylbenzoyl-CoA <=> 1,4-Dihydroxy-2-naphthoyl-CoA. 2-Succinylbenzoyl-CoA <=> 1,4-Dihydroxy-2-naphthoyl-CoA + H2O (R07263, EC 4.1.3.36). Catalysed by naphthoate synthase: EUB48_15760.
- 1,4-Dihydroxy-2-naphthoyl-CoA <=> 1,4-Dihydroxy-2-naphthoate. 1,4-Dihydroxy-2-naphthoyl-CoA + H2O <=> 1,4-Dihydroxy-2-naphthoate + CoA (R07262, EC 3.1.2.28). Catalysed by 1,4-dihydroxy-2-naphthoyl-CoA hydrolase: EUB48_20990.
- Delta1-Piperideine-2-carboxylate <=> L-Pipecolate. L-Pipecolate + NADP+ <=> Delta1-Piperideine-2-carboxylate + NADPH + H+ (R02203, EC 1.5.1.1). Catalysed by 1-piperideine-2-carboxylate/1-pyrroline-2-carboxylate reductase [NAD(P)H]: EUB48_17055.
- L-2-Aminoadipate <=> 2-Oxoadipate. L-2-Aminoadipate + 2-Oxoglutarate <=> 2-Oxoadipate + L-Glutamate (R01939, EC 2.6.1.39). Catalysed by 2-aminoadipate transaminase: EUB48_01810, EUB48_08950.
- Hydrogenobyrinate <=> Hydrogenobyrinate a,c diamide. Hydrogenobyrinate + 2 L-Glutamine + 2 ATP + 2 H2O <=> Hydrogenobyrinate a,c diamide + 2 Orthophosphate + 2 L-Glutamate + 2 ADP (R05224, EC 6.3.5.9). Catalysed by cobyrinic acid a,c-diamide synthase: EUB48_03105, EUB48_08700.
- Hydrogenobyrinate a,c diamide <=> Cob(II)yrinate a,c diamide. Hydrogenobyrinate a,c diamide + Cobalt ion + ATP + H2O <=> Cob(II)yrinate a,c diamide + Orthophosphate + ADP + H+ (R05227, EC 6.6.1.2). Catalysed by cobaltochelatase CobS: EUB48_15030; cobaltochelatase CobT: EUB48_15035.
- 2-Phosphoglycolate <=> Glycolate. 2-Phosphoglycolate + H2O <=> Glycolate + Orthophosphate (R01334, EC 3.1.3.18). Catalysed by phosphoglycolate phosphatase: gph (EUB48_01390), EUB48_17540.
- Glycolate + Oxygen <=> Glyoxylate + Hydrogen peroxide (R00475, EC 1.1.3.15). Catalysed by glycolate dehydrogenase FAD-linked subunit: EUB48_12050, EUB48_15110; glycolate dehydrogenase FAD-binding subunit: glcE (EUB48_12045), glcE (EUB48_15105); glycolate dehydrogenase iron-sulfur subunit: glcF (EUB48_12040), glcF (EUB48_15100).
- Glyoxylate + L-Glutamate <=> 2-Oxoglutarate + Glycine. Glycine + 2-Oxoglutarate <=> Glyoxylate + L-Glutamate (R00372, EC 2.6.1.44, 2.6.1.-). Catalysed by alanine-glyoxylate transaminase / serine-glyoxylate transaminase / serine-pyruvate transaminase: EUB48_09075; 2-aminoadipate transaminase: EUB48_01810, EUB48_08950.
- Glyoxylate <=> Glycine. L-Alanine + Glyoxylate <=> Pyruvate + Glycine (R00369, EC 2.6.1.44, 2.6.1.-). Catalysed by alanine-glyoxylate transaminase / serine-glyoxylate transaminase / serine-pyruvate transaminase: EUB48_09075; 2-aminoadipate transaminase: EUB48_01810, EUB48_08950.
- Hydroxypyruvate <=> D-Glycerate. D-Glycerate + NADP+ <=> Hydroxypyruvate + NADPH + H+ (R01392, EC 1.1.1.79, 1.1.1.81). Catalysed by glyoxylate/hydroxypyruvate/2-ketogluconate reductase: EUB48_12660; glyoxylate/hydroxypyruvate reductase: EUB48_02185.
- Uridine <=> alpha-D-Ribose 1-phosphate. Uridine + Orthophosphate <=> Uracil + alpha-D-Ribose 1-phosphate (R01876, EC 2.4.2.2). Catalysed by purine/pyrimidine-nucleoside phosphorylase: EUB48_16840.
- Demethylmenaquinol <=> Menaquinol. Demethylmenaquinol + S-Adenosyl-L-methionine <=> Menaquinol + S-Adenosyl-L-homocysteine (R09736, EC 2.1.1.163). Catalysed by demethylmenaquinone methyltransferase / 2-methoxy-6-polyprenyl-1,4-benzoquinol methylase: ubiE.
- 5-Methoxy-2-methyl-3-(all-trans-polyprenyl)benzene-1,4-diol <=> 3-Demethylubiquinol. 5-Methoxy-2-methyl-3-(all-trans-polyprenyl)benzene-1,4-diol + Reduced acceptor + Oxygen <=> 3-Demethylubiquinol + Acceptor + H2O (R12067, EC 1.14.99.60). Catalysed by 3-demethoxyubiquinol 3-hydroxylase: coq7 (EUB48_02830).
- D-Xylulose <=> D-Xylulose 5-phosphate. ATP + D-Xylulose <=> ADP + D-Xylulose 5-phosphate (R01639, EC 2.7.1.17). Catalysed by xylulokinase: xylB (EUB48_05900).
- trans-3-Hydroxycinnamate <=> trans-2,3-Dihydroxycinnamate. trans-3-Hydroxycinnamate + Oxygen + NADH + H+ <=> trans-2,3-Dihydroxycinnamate + H2O + NAD+ (R06787, EC 1.14.13.127). Catalysed by 3-(3-hydroxy-phenyl)propionate hydroxylase: EUB48_17750, EUB48_19525.
- 3,4-Dihydroxy-L-phenylalanine <=> 4,5-seco-Dopa. 3,4-Dihydroxy-L-phenylalanine + Oxygen <=> 4,5-seco-Dopa (R08836, EC 1.13.11.-). Catalysed by 4,5-DOPA dioxygenase extradiol: ygiD (EUB48_11780).
- Coproporphyrin III <=> Fe-coproporphyrin III. Fe-coproporphyrin III + 2 H+ <=> Coproporphyrin III + Fe2+ (R11329, EC 4.99.1.9). Catalysed by protoporphyrin/coproporphyrin ferrochelatase: EUB48_08290.
- Pyruvate <=> L-Alanine. L-Alanine + 2-Oxoglutarate <=> Pyruvate + L-Glutamate (R00258, EC 2.6.1.2). Catalysed by alanine-synthesizing transaminase: EUB48_12310.
- N-Acetyl-L-citrulline <=> L-Citrulline. N-Acetyl-L-citrulline + H2O <=> Acetate + L-Citrulline (R09107, EC 3.5.1.16). Catalysed by acetylornithine deacetylase: argE.
- Anthraniloyl-CoA <=> 2-Methylquinolin-4-ol. Anthraniloyl-CoA + 2 Malonyl-CoA <=> 2-Methylquinolin-4-ol + 3 CO2 + 3 CoA (R12049, EC 2.3.1.-). Catalysed by acyl carrier protein: EUB48_01120, EUB48_04240, EUB48_17485.
- Indoleglycerol phosphate <=> Indole. Indoleglycerol phosphate <=> Indole + D-Glyceraldehyde 3-phosphate (R02340, EC 4.2.1.20). Catalysed by tryptophan synthase alpha chain: EUB48_17375; tryptophan synthase beta chain: trpB.
- Nitric oxide <=> Nitrous oxide. 2 Nitric oxide + 2 Ferrocytochrome c + 2 H+ <=> Nitrous oxide + 2 Ferricytochrome c + H2O (R00294, EC 1.7.2.5). Catalysed by nitric oxide reductase subunit B: EUB48_00150, EUB48_05165.
- 7-Cyano-7-carbaguanine <=> 7-Aminomethyl-7-carbaguanine. 7-Aminomethyl-7-carbaguanine + 2 NADP+ <=> 7-Cyano-7-carbaguanine + 2 NADPH + 2 H+ (R07605, EC 1.7.1.13). Catalysed by 7-cyano-7-deazaguanine reductase: queF (EUB48_17710).
- Acetyl phosphate <=> Acetyl-CoA. Acetyl-CoA + Orthophosphate <=> CoA + Acetyl phosphate (R00230, EC 2.3.1.8). Catalysed by phosphate acetyltransferase: EUB48_15010.
- Acetate <=> Acetyl-CoA. ATP + Acetate + CoA <=> AMP + Diphosphate + Acetyl-CoA (R00235, EC 6.2.1.1). Catalysed by acetyl-CoA synthetase: EUB48_04620, acs (EUB48_08395), acsA (EUB48_11590), EUB48_16880.
- 5,10-Methylenetetrahydrofolate <=> 5-Methyltetrahydrofolate. 5-Methyltetrahydrofolate + NAD+ <=> 5,10-Methylenetetrahydrofolate + NADH + H+ (R07168, EC 1.5.1.54). Catalysed by methylenetetrahydrofolate reductase (NADH): metF (EUB48_02300).
- D-Glyceraldehyde 3-phosphate <=> 3-Phospho-D-glycerate. D-Glyceraldehyde 3-phosphate + NADP+ + H2O <=> 3-Phospho-D-glycerate + NADPH + H+ (R01058, EC 1.2.1.9). Catalysed by glyceraldehyde-3-phosphate dehydrogenase (NADP+): EUB48_07335.
- Thiamin monophosphate <=> Thiamine. Thiamin monophosphate + H2O <=> Thiamine + Orthophosphate (R02135, EC 3.1.3.100). Catalysed by ribosome biogenesis GTPase / thiamine phosphate phosphatase: rsgA (EUB48_06345).
- UDP-N-acetyl-alpha-D-glucosamine <=> UDP-2-acetamido-4-dehydro-2,6-dideoxyglucose. UDP-N-acetyl-alpha-D-glucosamine <=> UDP-2-acetamido-4-dehydro-2,6-dideoxyglucose + H2O (R10266, EC 4.2.1.135). Catalysed by UDP-N-acetylglucosamine 4,6-dehydratase: EUB48_18835.
- 2-trans,6-trans-Farnesal <=> Farnesoic acid. 2-trans,6-trans-Farnesal + NAD+ + H2O <=> Farnesoic acid + NADH + H+ (R08146, EC 1.2.1.3). Catalysed by aldehyde dehydrogenase (NAD+): EUB48_09645, EUB48_15895.
- 5-Hydroxyisourate <=> 5-Hydroxy-2-oxo-4-ureido-2,5-dihydro-1H-imidazole-5-carboxylate. 5-Hydroxyisourate + H2O <=> 5-Hydroxy-2-oxo-4-ureido-2,5-dihydro-1H-imidazole-5-carboxylate (R06601, EC 3.5.2.17). Catalysed by 5-hydroxyisourate hydrolase: uraH (EUB48_17190).
- (S)-Allantoin <=> Allantoate. (S)-Allantoin + H2O <=> Allantoate (R02425, EC 3.5.2.5). Catalysed by allantoinase: puuE (EUB48_17200).
- 2,5-Dihydroxypyridine <=> N-Formylmaleamic acid. 2,5-Dihydroxypyridine + Oxygen <=> N-Formylmaleamic acid (R09125, EC 1.13.11.9). Catalysed by 2,5-dihydroxypyridine 5,6-dioxygenase: EUB48_20920.
- Maleic acid <=> Fumarate (R01087, EC 5.2.1.1). Catalysed by maleate isomerase: EUB48_20755.
- L-Threonine <=> 2-Oxobutanoate. L-Threonine <=> 2-Oxobutanoate + Ammonia (R00996, EC 4.3.1.19). Catalysed by threonine dehydratase: EUB48_01795, ilvA (EUB48_02815), EUB48_05055, EUB48_20785.
- S-Adenosyl-L-homocysteine <=> S-Ribosyl-L-homocysteine. S-Adenosyl-L-homocysteine + H2O <=> S-Ribosyl-L-homocysteine + Adenine (R00194, EC 3.2.2.9). Catalysed by adenosylhomocysteine nucleosidase: EUB48_00985.
- L-Serine <=> O-Acetyl-L-serine. L-Serine + Acetyl-CoA <=> O-Acetyl-L-serine + CoA (R00586, EC 2.3.1.30). Catalysed by serine O-acetyltransferase: cysE (EUB48_14270).
- Ammonia <=> L-Glutamine. ATP + L-Glutamate + Ammonia <=> ADP + Orthophosphate + L-Glutamine (R00253, EC 6.3.1.2). Catalysed by glutamine synthetase: glnA (EUB48_06885).
- (2R)-3-Sulfolactate <=> 3-Sulfopyruvate. (2R)-3-Sulfolactate + NAD+ <=> 3-Sulfopyruvate + NADH + H+ (R07136, EC 1.1.1.37). Catalysed by malate dehydrogenase: EUB48_17290.
- Sedoheptulose 7-phosphate <=> D-glycero-beta-D-manno-Heptose 7-phosphate (R05645, EC 5.3.1.28). Catalysed by D-sedoheptulose 7-phosphate isomerase: EUB48_19705.
- D-glycero-beta-D-manno-Heptose 1,7-bisphosphate <=> D-glycero-beta-D-manno-Heptose 1-phosphate. D-glycero-beta-D-manno-Heptose 1,7-bisphosphate + H2O <=> D-glycero-beta-D-manno-Heptose 1-phosphate + Orthophosphate (R05647, EC 3.1.3.82). Catalysed by D-glycero-D-manno-heptose 1,7-bisphosphate phosphatase: gmhB.
- Propanoyl-CoA <=> Propenoyl-CoA. Electron-transferring flavoprotein + Propanoyl-CoA <=> Reduced electron-transferring flavoprotein + Propenoyl-CoA (R04432, EC 1.3.8.1). Catalysed by butyryl-CoA dehydrogenase: EUB48_02025.
- 3-Oxopropanoate <=> Acetyl-CoA. 3-Oxopropanoate + CoA + NAD+ <=> Acetyl-CoA + CO2 + NADH + H+ (R00705, EC 1.2.1.18, 1.2.1.27). Catalysed by malonate-semialdehyde dehydrogenase (acetylating) / methylmalonate-semialdehyde dehydrogenase: EUB48_01580, EUB48_20360.
- 3-Oxopropanoate <=> Acetyl-CoA. 3-Oxopropanoate + CoA + NADP+ <=> Acetyl-CoA + CO2 + NADPH + H+ (R00706, EC 1.2.1.18). Catalysed by malonate-semialdehyde dehydrogenase (acetylating) / methylmalonate-semialdehyde dehydrogenase: EUB48_01580, EUB48_20360.
- L-Serine <=> Pyruvate. L-Serine <=> Pyruvate + Ammonia (R00220, EC 4.3.1.17, 4.3.1.19). Catalysed by L-serine dehydratase: EUB48_20115; threonine dehydratase: EUB48_01795, ilvA, EUB48_05055, EUB48_20785.
- 3-Aminopropanal <=> beta-Alanine. 3-Aminopropanal + NAD+ + H2O <=> beta-Alanine + NADH + H+ (R00904, EC 1.2.1.3). Catalysed by aldehyde dehydrogenase (NAD+): EUB48_09645, EUB48_15895.
- 8-Amino-7-(carboxyamino)nonanoate <=> Dethiobiotin. 8-Amino-7-(carboxyamino)nonanoate + ATP <=> Dethiobiotin + ADP + Orthophosphate (R12934, EC 6.3.3.3). Catalysed by dethiobiotin synthetase: bioD.
- CDP-4-dehydro-6-deoxy-D-glucose <=> CDP-4-dehydro-3,6-dideoxy-D-glucose. CDP-4-dehydro-3,6-dideoxy-D-glucose + NAD+ + H2O <=> CDP-4-dehydro-6-deoxy-D-glucose + NADH + H+ (R03391, EC 1.17.1.1). Catalysed by CDP-4-dehydro-6-deoxyglucose reductase, E3: EUB48_05690, EUB48_07890.
- CDP-4-dehydro-6-deoxy-D-glucose <=> CDP-4-dehydro-3,6-dideoxy-D-glucose. CDP-4-dehydro-3,6-dideoxy-D-glucose + NADP+ + H2O <=> CDP-4-dehydro-6-deoxy-D-glucose + NADPH + H+ (R03392, EC 1.17.1.1). Catalysed by CDP-4-dehydro-6-deoxyglucose reductase, E3: EUB48_05690, EUB48_07890.
- L-Histidine <=> Hercynine. L-Histidine + 3 S-Adenosyl-L-methionine + H+ <=> Hercynine + 3 S-Adenosyl-L-homocysteine (R01169, EC 2.1.1.44). Catalysed by L-histidine Nalpha-methyltransferase: egtD (EUB48_14045).
- 1D-myo-Inositol 3-phosphate <=> myo-Inositol. 1D-myo-Inositol 3-phosphate + H2O <=> myo-Inositol + Orthophosphate (R01187, EC 3.1.3.25). Catalysed by myo-inositol-1(or 4)-monophosphatase: EUB48_14285.
- L-Arginine <=> Agmatine. L-Arginine <=> Agmatine + CO2 (R00566, EC 4.1.1.19). Catalysed by arginine decarboxylase: EUB48_10160.
- N4-Acetylaminobutanal <=> 4-Acetamidobutanoate. N4-Acetylaminobutanal + NAD+ + H2O <=> 4-Acetamidobutanoate + NADH + H+ (R05050, EC 1.2.1.3). Catalysed by aldehyde dehydrogenase (NAD+): EUB48_09645, EUB48_15895.
- (S)-Malate <=> Pyruvate + CO2. (S)-Malate + NADP+ <=> Pyruvate + CO2 + NADPH + H+ (R00216, EC 1.1.1.40). Catalysed by malate dehydrogenase (oxaloacetate-decarboxylating)(NADP+): EUB48_00200, EUB48_17230.
- UDP-alpha-D-galactose <=> UDP-glucose. UDP-glucose <=> UDP-alpha-D-galactose (R00291, EC 5.1.3.2). Catalysed by UDP-glucose 4-epimerase: EUB48_00510, galE (EUB48_00525).
- 1-Acyl-sn-glycerol 3-phosphate <=> Phosphatidate. Phosphatidate + CoA <=> 1-Acyl-sn-glycerol 3-phosphate + Acyl-CoA (R02241, EC 2.3.1.51). Catalysed by 1-acyl-sn-glycerol-3-phosphate acyltransferase: EUB48_01970, EUB48_18000.
- 1,2-Diacyl-sn-glycerol <=> Triacylglycerol. Triacylglycerol + CoA <=> 1,2-Diacyl-sn-glycerol + Acyl-CoA (R02251, EC 2.3.1.20). Catalysed by wax synthase / diacylglycerol O-acyltransferase: EUB48_18975, EUB48_19115.
- (S)-beta-Tyrosyl-[pcp] <=> (S)-3-Chloro-beta-tyrosyl-[pcp]. (S)-beta-Tyrosyl-[pcp] + FADH2 + Cl- + Oxygen + H+ <=> (S)-3-Chloro-beta-tyrosyl-[pcp] + FAD + 2 H2O (R11368, EC 1.14.19.-). Catalysed by flavin reductase: EUB48_08835.
- 2,5-Dioxopentanoate <=> 2-Oxoglutarate. 2,5-Dioxopentanoate + NADP+ + H2O <=> 2-Oxoglutarate + NADPH + H+ (R00264, EC 1.2.1.3). Catalysed by aldehyde dehydrogenase (NAD+): EUB48_09645, EUB48_15895.
- (S)-1-Pyrroline-5-carboxylate <=> L-Proline. L-Proline + NAD+ <=> (S)-1-Pyrroline-5-carboxylate + NADH + H+ (R01248, EC 1.5.1.2). Catalysed by pyrroline-5-carboxylate reductase: EUB48_19470.
- Prephenate <=> 3-(4-Hydroxyphenyl)pyruvate. Prephenate + NAD+ <=> 3-(4-Hydroxyphenyl)pyruvate + CO2 + NADH + H+ (R01728, EC 1.3.1.12). Catalysed by prephenate dehydrogenase: EUB48_06810.
- Succinate semialdehyde <=> Succinate. Succinate semialdehyde + NAD+ + H2O <=> Succinate + NADH + H+ (R00713, EC 1.2.1.16). Catalysed by succinate-semialdehyde dehydrogenase / glutarate-semialdehyde dehydrogenase: EUB48_07510, EUB48_15155, EUB48_15950, EUB48_16355.
- Succinate semialdehyde <=> Succinate. Succinate semialdehyde + NADP+ + H2O <=> Succinate + NADPH + H+ (R00714, EC 1.2.1.16, 1.2.1.79). Catalysed by succinate-semialdehyde dehydrogenase / glutarate-semialdehyde dehydrogenase: EUB48_07510, EUB48_15155, EUB48_15950, EUB48_16355.
- Prephenate <=> L-Arogenate. Oxaloacetate + L-Arogenate <=> L-Aspartate + Prephenate (R01731, EC 2.6.1.57). Catalysed by aromatic-amino-acid transaminase: EUB48_11775.
- (R)-2-Aza-beta-tyrosyl-[pcp] <=> (R)-2-Aza-3-chloro-beta-tyrosyl-[pcp]. (R)-2-Aza-beta-tyrosyl-[pcp] + FADH2 + Cl- + Oxygen + H+ <=> (R)-2-Aza-3-chloro-beta-tyrosyl-[pcp] + FAD + 2 H2O (R11393, EC 1.14.19.-). Catalysed by flavin reductase: EUB48_08835.
- L-Arogenate <=> L-Phenylalanine. L-Arogenate <=> L-Phenylalanine + H2O + CO2 (R00691, EC 4.2.1.51). Catalysed by chorismate mutase / prephenate dehydratase: pheA.
- GDP-4-amino-4,6-dideoxy-alpha-D-mannose <=> GDP-4-acetamido-4,6-dideoxy-alpha-D-mannose. Acetyl-CoA + GDP-4-amino-4,6-dideoxy-alpha-D-mannose <=> CoA + GDP-4-acetamido-4,6-dideoxy-alpha-D-mannose (R10514, EC 2.3.1.227). Catalysed by GDP-perosamine N-acetyltransferase: EUB48_18870.
- Betaine aldehyde <=> Betaine. Betaine aldehyde + NAD+ + H2O <=> Betaine + NADH + 2 H+ (R02565, EC 1.2.1.8). Catalysed by betaine-aldehyde dehydrogenase: EUB48_16230.
- Betaine aldehyde <=> Betaine. Betaine aldehyde + NADP+ + H2O <=> Betaine + NADPH + 2 H+ (R02566, EC 1.2.1.8). Catalysed by betaine-aldehyde dehydrogenase: EUB48_16230.
- Nitrate <=> Nitrite. Nitrate + Hydroquinone <=> Nitrite + Quinone + H2O (R09497, EC 1.7.5.1). Catalysed by nitrate reductase / nitrite oxidoreductase, alpha subunit: EUB48_19745; nitrate reductase gamma subunit: narI.
- D-Glucose 1-phosphate <=> D-Glucose 6-phosphate (R08639, EC 5.4.2.2). Catalysed by phosphoglucomutase: EUB48_05760.
- UDP-N-acetyl-alpha-D-glucosamine <=> UDP-N-acetyl-D-mannosamine (R00420, EC 5.1.3.14). Catalysed by UDP-N-acetylglucosamine 2-epimerase (non-hydrolysing): EUB48_09850.
- Hexadecanoic acid <=> Palmitoyl-CoA. ATP + Hexadecanoic acid + CoA <=> AMP + Palmitoyl-CoA + Diphosphate (R01280, EC 6.2.1.3). Catalysed by long-chain-fatty-acid---CoA ligase: EUB48_00980, EUB48_01875, EUB48_14375, EUB48_18615, EUB48_19275.
- Ubiquinone + NADH + H+ => Ubiquinol + NAD+. Ubiquinone + NADH + H+ + 4 H+ <=> Ubiquinol + NAD+ + 4 H+ (R11945, EC 7.1.1.2). Catalysed by NADH-quinone oxidoreductase subunit A: EUB48_14140; NADH-quinone oxidoreductase subunit B: EUB48_14135; NADH-quinone oxidoreductase subunit C: EUB48_14130; NADH-quinone oxidoreductase subunit D: EUB48_14125; NADH-quinone oxidoreductase subunit E: nuoE (EUB48_14120); NADH-quinone oxidoreductase subunit F: nuoF (EUB48_14115); NADH-quinone oxidoreductase subunit G: EUB48_14110; NADH-quinone oxidoreductase subunit H: nuoH (EUB48_14105); NADH-quinone oxidoreductase subunit I: nuoI (EUB48_14100); NADH-quinone oxidoreductase subunit J: EUB48_14095; NADH-quinone oxidoreductase subunit K: nuoK (EUB48_14090); NADH-quinone oxidoreductase subunit L: EUB48_14085; NADH-quinone oxidoreductase subunit M: EUB48_14080; NADH-quinone oxidoreductase subunit N: nuoN (EUB48_14075).
- D-Ribose 5-phosphate <=> 5-Phospho-alpha-D-ribose 1-diphosphate. ATP + D-Ribose 5-phosphate <=> AMP + 5-Phospho-alpha-D-ribose 1-diphosphate (R01049, EC 2.7.6.1). Catalysed by ribose-phosphate pyrophosphokinase: EUB48_06045, prs (EUB48_12645).
- Thiosulfate <=> Sulfate. Thiosulfate + 5 H2O + 8 Ferricytochrome c <=> 2 Sulfate + 8 Ferrocytochrome c + 10 H+ (R10151). Catalysed by L-cysteine S-thiosulfotransferase: soxA (EUB48_02730); L-cysteine S-thiosulfotransferase: soxX (EUB48_02725); S-sulfosulfanyl-L-cysteine sulfohydrolase: soxB (EUB48_02720); sulfur-oxidizing protein SoxY: soxY (EUB48_02740); sulfur-oxidizing protein SoxZ: soxZ (EUB48_02735).
- Salicylate <=> 2,5-Dihydroxybenzoate. Salicylate + NADH + Oxygen + H+ <=> 2,5-Dihydroxybenzoate + NAD+ + H2O (R07709, EC 1.14.13.172). Catalysed by salicylate 5-hydroxylase large subunit: EUB48_13720; salicylate 5-hydroxylase small subunit: EUB48_13715.
- Salicylate <=> 2,5-Dihydroxybenzoate. Salicylate + NADPH + Oxygen + H+ <=> 2,5-Dihydroxybenzoate + NADP+ + H2O (R07710, EC 1.14.13.172). Catalysed by salicylate 5-hydroxylase large subunit: EUB48_13720; salicylate 5-hydroxylase small subunit: EUB48_13715.
- Hydrogen sulfide <=> Sulfur. Hydrogen sulfide + 2 Ferricytochrome c <=> Sulfur + 2 Ferrocytochrome c + 2 H+ (R09499, EC 1.8.2.3). Catalysed by sulfide dehydrogenase [flavocytochrome c] flavoprotein chain: EUB48_01515; cytochrome subunit of sulfide dehydrogenase: EUB48_01510.
- 2-Oxoadipate <=> Glutaryl-CoA. 2-Oxoadipate + CoA + NAD+ <=> Glutaryl-CoA + CO2 + NADH + H+ (R01933, EC 1.2.1.-). Catalysed by dihydrolipoyl dehydrogenase: lpdA; 2-oxoglutarate dehydrogenase E2 component (dihydrolipoamide succinyltransferase): odhB.
- 3-Dehydroshikimate <=> 3,4-Dihydroxybenzoate. 3-Dehydroshikimate <=> 3,4-Dihydroxybenzoate + H2O (R01627, EC 4.2.1.118). Catalysed by 3-dehydroshikimate dehydratase: EUB48_11965.
- Malonyl-[acyl-carrier protein] + Hexadecanoyl-[acp] <=> 3-Oxostearoyl-[acp]. Hexadecanoyl-[acp] + Malonyl-[acyl-carrier protein] <=> 3-Oxostearoyl-[acp] + Acyl-carrier protein + CO2 (R07762, EC 2.3.1.179, 2.3.1.41). Catalysed by 3-oxoacyl-[acyl-carrier-protein] synthase I: EUB48_01160, EUB48_19970; 3-oxoacyl-[acyl-carrier-protein] synthase II: fabF.
- 3-Oxostearoyl-[acp] <=> (3R)-3-Hydroxyoctadecanoyl-[acyl-carrier protein]. 3-Oxostearoyl-[acp] + NADPH + H+ <=> (3R)-3-Hydroxyoctadecanoyl-[acyl-carrier protein] + NADP+ (R07763, EC 1.1.1.100). Catalysed by 3-oxoacyl-[acyl-carrier protein] reductase: fabG, EUB48_05435, EUB48_08155, EUB48_09640, EUB48_14965, EUB48_16260.
- (3R)-3-Hydroxyoctadecanoyl-[acyl-carrier protein] <=> (2E)-Octadecenoyl-[acp]. (3R)-3-Hydroxyoctadecanoyl-[acyl-carrier protein] <=> (2E)-Octadecenoyl-[acp] + H2O (R07764, EC 2.3.1.-, 4.2.1.-). Catalysed by 3-hydroxyacyl-[acyl-carrier-protein] dehydratase: EUB48_01135, fabZ.
- (2E)-Octadecenoyl-[acp] <=> Octadecanoyl-[acyl-carrier protein]. (2E)-Octadecenoyl-[acp] + NADH + H+ <=> Octadecanoyl-[acyl-carrier protein] + NAD+ (R07765, EC 1.3.1.9). Catalysed by enoyl-[acyl-carrier protein] reductase I: fabI.
- Retinol <=> Retinal. Retinol + NAD+ <=> Retinal + NADH + H+ (R02124, EC 1.1.1.1). Catalysed by S-(hydroxymethyl)glutathione dehydrogenase / alcohol dehydrogenase: EUB48_13135; alcohol dehydrogenase, propanol-preferring: EUB48_08595.
- CoA <=> Acyl-carrier protein. CoA + Apo-[acyl-carrier protein] <=> Adenosine 3',5'-bisphosphate + Acyl-carrier protein (R01625, EC 2.7.8.7). Catalysed by holo-[acyl-carrier protein] synthase: EUB48_17415.
- Acetyl-CoA <=> Malonyl-CoA. Malonyl-CoA <=> Acetyl-CoA + CO2 (R00233, EC 4.1.1.9). Catalysed by malonyl-CoA decarboxylase: EUB48_08425.
- Acetoacetyl-CoA <=> Acetoacetate. ATP + Acetoacetate + CoA <=> AMP + Diphosphate + Acetoacetyl-CoA (R01357, EC 6.2.1.16). Catalysed by acetoacetyl-CoA synthetase: EUB48_20975.
- Acetoacetyl-CoA <=> (S)-3-Hydroxybutanoyl-CoA. (S)-3-Hydroxybutanoyl-CoA + NADP+ <=> Acetoacetyl-CoA + NADPH + H+ (R01976, EC 1.1.1.157). Catalysed by 3-hydroxybutyryl-CoA dehydrogenase: EUB48_08090, EUB48_11040, EUB48_15730, EUB48_15735, EUB48_16380, EUB48_19175.
- (S)-3-Hydroxybutanoyl-CoA <=> (R)-3-Hydroxybutanoyl-CoA (R03276, EC 5.1.2.3). Catalysed by 3-hydroxyacyl-CoA dehydrogenase / enoyl-CoA hydratase / 3-hydroxybutyryl-CoA epimerase: EUB48_11275.
- (R)-3-Hydroxybutanoyl-CoA <=> Poly-beta-hydroxybutyrate. n (R)-3-Hydroxybutanoyl-CoA <=> Poly-beta-hydroxybutyrate + n CoA (R04254, EC 2.3.1.304). Catalysed by poly[(R)-3-hydroxyalkanoate] polymerase subunit PhaC: EUB48_08600, phaC (EUB48_11940).
- Poly-beta-hydroxybutyrate <=> (R)-3-((R)-3-Hydroxybutanoyloxy)butanoate. Poly-beta-hydroxybutyrate + H2O <=> Poly[(R)-3-hydroxybutanoate]x + (R)-3-((R)-3-Hydroxybutanoyloxy)butanoate (R05118, EC 3.1.1.75). Catalysed by poly(3-hydroxybutyrate) depolymerase: phaZ (EUB48_11810).
- 3-Oxopropanoate <=> beta-Alanine. L-Alanine + 3-Oxopropanoate <=> Pyruvate + beta-Alanine (R00907, EC 2.6.1.18). Catalysed by beta-alanine--pyruvate transaminase: EUB48_01575.
- Propanoyl-CoA <=> Propanoyl phosphate. Propanoyl-CoA + Orthophosphate <=> Propanoyl phosphate + CoA (R00921, EC 2.3.1.8). Catalysed by phosphate acetyltransferase: EUB48_15010.
- Methylmalonate <=> (R)-Methylmalonyl-CoA. Methylmalonate + CoA + ATP <=> (R)-Methylmalonyl-CoA + AMP + Diphosphate (R03383, EC 6.2.1.-). Catalysed by malonyl-CoA/methylmalonyl-CoA synthetase: EUB48_08435.
- Propanoyl-CoA <=> 2-Methylacetoacetyl-CoA. Propanoyl-CoA + Acetyl-CoA <=> CoA + 2-Methylacetoacetyl-CoA (R00927, EC 2.3.1.16). Catalysed by acetyl-CoA acyltransferase: EUB48_10475, EUB48_18740.
- Propanoyl-CoA <=> Enzyme N6-(S-propyldihydrolipoyl)lysine. Propanoyl-CoA + Enzyme N6-(dihydrolipoyl)lysine <=> CoA + Enzyme N6-(S-propyldihydrolipoyl)lysine (R10998, EC 2.3.1.168). Catalysed by 2-oxoisovalerate dehydrogenase E2 component (dihydrolipoyl transacylase): EUB48_11535.
- 2-Chloro-3-oxoadipate <=> 2,5-Dichloro-4-oxohex-2-enedioate. 2,5-Dichloro-4-oxohex-2-enedioate + 2 NADH + 2 H+ <=> 2-Chloro-3-oxoadipate + Hydrochloric acid + 2 NAD+ (R06848, EC 1.3.1.32). Catalysed by maleylacetate reductase: EUB48_01180.
- 2,5-Dichloro-4-oxohex-2-enedioate <=> 2,5-Dichloro-carboxymethylenebut-2-en-4-olide. 2,5-Dichloro-carboxymethylenebut-2-en-4-olide + H2O <=> 2,5-Dichloro-4-oxohex-2-enedioate (R06835, EC 3.1.1.45). Catalysed by carboxymethylenebutenolidase: EUB48_06505, EUB48_20280.
- L-Glutamate <=> L-Glutamine. L-Glutamine + H2O <=> L-Glutamate + Ammonia (R00256, EC 6.3.5.5). Catalysed by carbamoyl-phosphate synthase large subunit: carB; carbamoyl-phosphate synthase small subunit: carA.
- L-Glutamate <=> D-Glutamate (R00260, EC 5.1.1.3). Catalysed by glutamate racemase: murI (EUB48_08380).
- 2-Oxoglutarate <=> L-Glutamate. 2 L-Glutamate + NADP+ <=> L-Glutamine + 2-Oxoglutarate + NADPH + H+ (R00114, EC 1.4.1.13). Catalysed by glutamate synthase (NADPH) large chain: EUB48_03860; glutamate synthase (NADPH) small chain: EUB48_03865.
- L-Glutamate <=> (S)-1-Pyrroline-5-carboxylate. (S)-1-Pyrroline-5-carboxylate + NAD+ + 2 H2O <=> L-Glutamate + NADH + H+ (R00707, EC 1.2.1.88). Catalysed by RHH-type transcriptional regulator, proline utilization regulon repressor / proline dehydrogenase / delta 1-pyrroline-5-carboxylate dehydrogenase: EUB48_19665.
- 2-Oxoglutarate <=> L-Glutamate. L-Glutamate + NAD+ + H2O <=> 2-Oxoglutarate + Ammonia + NADH + H+ (R00243, EC 1.4.1.3). Catalysed by glutamate dehydrogenase (NAD(P)+): EUB48_14055.
- Glyoxylate <=> 2-Hydroxy-3-oxopropanoate. 2 Glyoxylate <=> 2-Hydroxy-3-oxopropanoate + CO2 (R00013, EC 4.1.1.47). Catalysed by tartronate-semialdehyde synthase: gcl (EUB48_11790).
- Glyoxylate <=> Glycolate. Glycolate + NADP+ <=> Glyoxylate + NADPH + H+ (R00465, EC 1.1.1.79). Catalysed by glyoxylate/hydroxypyruvate/2-ketogluconate reductase: EUB48_12660; glyoxylate/hydroxypyruvate reductase: EUB48_02185.
- L-erythro-4-Hydroxyglutamate <=> L-1-Pyrroline-3-hydroxy-5-carboxylate. L-1-Pyrroline-3-hydroxy-5-carboxylate + NAD+ + 2 H2O <=> L-erythro-4-Hydroxyglutamate + NADH + H+ (R04444, EC 1.2.1.88). Catalysed by RHH-type transcriptional regulator, proline utilization regulon repressor / proline dehydrogenase / delta 1-pyrroline-5-carboxylate dehydrogenase: EUB48_19665.
